One subsystem of Hyphomicrobium-nitrativorans (paromita98/RECONSTRUCTION-OF-GENOME-SCALE-METABOLIC-MODEL), a genome-scale metabolic model of Hyphomicrobium nitrativorans: 3 reactions.

reaction | equation | compartment | EC | gene rule | PMID
UDP-N-acetyl-D-glucosamine 2-epimerase | H2O + UDP-N-acetylglucosamine → UDP + N-Acetyl-D-mannosamine | cytosol | 5.1.3.14 | - | -
UDP-N-acetyl-D-glucosamine 2-epimerase | UDP-N-acetylglucosamine ⇌ UDP-N-acetyl-D-mannosamine | cytosol | 5.1.3.14 | - | -
N-acetyl-D-mannosamine N-acetylmannosaminohydrolase | H2O + UDP-N-acetyl-D-mannosamine → UDP + N-Acetyl-D-mannosamine | cytosol | 5.1.3.14 | - | -

Subsystem: Escherichia coli serotype O:1B/Salmonella enterica serotype O:42 O antigen biosynthesis